One subsystem of AGORA2 Staphylococcus aureus M1060, a genome-scale metabolic model of Staphylococcus aureus M1060, version 2.01: 5 reactions and 4 genes.

1. Propanoate:CoA ligase (AMP-forming) irreversible
   ATP + H+ + Propionate → Propinol adenylate + Diphosphate  (cytosol)
   Genes: I891_RS16025

2. Propinol Adenylate:Coa Ligase (AMP-Forming) Ec:6.2.1.17 Ec:6.2.1.1
   Propinol adenylate + CoA ⇌ AMP + H+ + Propanoyl-CoA  (cytosol)
   Genes: I891_RS16025

3. ATP:(R)-Glycerate 3-Phosphotransferase Ec:2.7.1.31
   ATP + D-glycerate → 3-Phospho-D-glycerate + ADP + H+  (cytosol)
   Genes: I891_RS11005 or I891_RS06120

4. Isocitrate:NADP+ Oxidoreductase (Decarboxylating) Ec:1.1.1.42
   Isocitrate + NADP+ ⇌ oxalatosuccinate(3-) + H+ + NADPH  (cytosol)
   Genes: I891_RS15835

5. Oxalosuccinate:NADP+ Oxidoreductase (Decarboxylating) Ec:1.1.1.42
   oxalatosuccinate(3-) + H+ → 2-Oxoglutarate + CO2  (cytosol)
   Genes: I891_RS15835

Genes: I891_RS15835, I891_RS16025, I891_RS11005, I891_RS06120

Subsystem: Unassigned